Transport in Bacillus subtilis subsp. subtilis str. 168
Subsystem of NaL1_transposed_filled_constrained (YahyaFarooqi/AntiGEM), a genome-scale metabolic model of Bacillus subtilis subsp. subtilis str. 168. It holds 13 reactions and 26 genes.
The model file names no subsystems; reactions are grouped by the subsystem or pathway that their identifiers have in BiGG, VMH, KEGG or MetaCyc, so a group may be only a fragment of its pathway.

1. 3  AMP transport inout via proton symport (3AMPt6)
   3 AMP [extracellular space] + H+ [extracellular space] → 3 AMP [cytosol] + H+ [cytosol] Closed in the default model.

2. L phenylalanine reversible transport via proton symport (PHEt2r)
   H+ [extracellular space] + L-Phenylalanine [extracellular space] → H+ [cytosol] + L-Phenylalanine [cytosol] Closed in the default model.

3. L arginine phosphate transport inout via proton symport (ARGPt6)
   L Arginine phosphate [extracellular space] + H+ [extracellular space] → L Arginine phosphate [cytosol] + H+ [cytosol] Closed in the default model.

4. Calcium transport inout via proton antiporter (CAt4)
   Calcium [extracellular space] + H+ [cytosol] → Calcium [cytosol] + H+ [extracellular space]
   Genes: chaA [BSU07920]

5. Citrate transport in via Mg complex (CITt10)
   Citrate [extracellular space] + H+ [extracellular space] + Magnesium [extracellular space] → Citrate [cytosol] + H+ [cytosol] + Magnesium [cytosol]
   Genes: citM [BSU07610] Closed in the default model.

6. Ferric iron uptake, plasma membrane (FE3t)
   Iron (Fe3+) [extracellular space] → Iron (Fe3+) [cytosol]
   Genes: efeU [BSU38280] and efeM [BSU38270] and efeB [BSU38260]

7. L glutamate transport via proton symport  reversible (GLUt2r)
   L-Glutamate [extracellular space] + H+ [extracellular space] → L-Glutamate [cytosol] + H+ [cytosol]
   Genes: gltT [BSU10220] or gltP [BSU02340]

8. Potassium transport via uniport (facilitated diffusion) (Kt1)
   Potassium [extracellular space] → Potassium [cytosol]
   Genes: kbfO [BSU31322]

9. L-methionine transport via ABC system (METabc)
   ATP [cytosol] + H2O [cytosol] + L-Methionine [extracellular space] → ADP [cytosol] + H+ [cytosol] + L-Methionine [cytosol] + Phosphate [cytosol]
   Genes: (metQ [BSU32730] and metP [BSU32740] and metN [BSU32750]) or (tcyJ [BSU29380] and tcyK [BSU29370] and tcyL [BSU29360] and tcyM [BSU29350] and tcyN [BSU29340]) Closed in the default model.

10. Magnesium transport in/out via permease (no H+) (MGt5)
   Magnesium [extracellular space] → Magnesium [cytosol]
   Genes: mgtE [BSU13300] or yfjQ [BSU08000] or yqxL [BSU24740]

11. Sulfate transport in via proton symport (SO4t2)
   H+ [extracellular space] + Sulfate [extracellular space] → H+ [cytosol] + Sulfate [cytosol]
   Genes: ybaR [BSU01580] or cysP [BSU15580] or yvdB [BSU34660]

12. L tryptophan reversible transport via proton symport (TRPt2r)
   H+ [extracellular space] + L-Tryptophan [extracellular space] → H+ [cytosol] + L-Tryptophan [cytosol]
   Genes: trpP [BSU10010]

13. D-glucose transport via PEP:Pyr PTS (GLCpts)
   D-Glucose [extracellular space] + Phosphoenolpyruvate [cytosol] → D-Glucose 6-phosphate [cytosol] + Pyruvate [cytosol]
   Genes: ptsG [BSU13890] and ptsH [BSU13900] and ptsI [BSU13910]